Cysteine and methionine metabolism - Mycobacterium tuberculosis H37Ra
KEGG pathway mra00270
Organism: Mycobacterium tuberculosis H37Ra (Prokaryotes > Bacteria > Actinomycetota > Mycobacterium)
Projected from a reference pathway through KEGG orthologs, so not all of it need apply to this organism.
Class: Metabolism > Amino acid metabolism

Methionine biosynthesis, aspartate => homoserine => methionine (module M00017, complete in this genome)
1) L-Aspartate => 4-Phospho-L-aspartate. ATP + L-Aspartate <=> ADP + 4-Phospho-L-aspartate (R00480, EC 2.7.2.4). Catalysed by aspartate kinase: ask (MRA_3746).
2) 4-Phospho-L-aspartate => L-Aspartate 4-semialdehyde. L-Aspartate 4-semialdehyde + Orthophosphate + NADP+ <=> 4-Phospho-L-aspartate + NADPH + H+ (R02291, EC 1.2.1.11). Catalysed by aspartate-semialdehyde dehydrogenase: asd (MRA_3745).
3) L-Aspartate 4-semialdehyde <=> L-Homoserine. L-Homoserine + NAD+ <=> L-Aspartate 4-semialdehyde + NADH + H+ (R01773, EC 1.1.1.3). Catalysed by homoserine dehydrogenase: thrA (MRA_1302). Alternatively: L-Homoserine + NADP+ <=> L-Aspartate 4-semialdehyde + NADPH + H+ (R01775, EC 1.1.1.3). Catalysed by homoserine dehydrogenase: thrA.
4) L-Homoserine <=> O-Succinyl-L-homoserine. Succinyl-CoA + L-Homoserine <=> CoA + O-Succinyl-L-homoserine (R01777, EC 2.3.1.46). Catalysed by homoserine O-acetyltransferase/O-succinyltransferase: metA (MRA_3382).
5) O-Succinyl-L-homoserine => L-Cystathionine. O-Succinyl-L-homoserine + L-Cysteine <=> L-Cystathionine + Succinate (R03260, EC 2.5.1.48). Catalysed by cystathionine gamma-synthase: metB (MRA_1089).
6) From the product of step 3: L-Homoserine => O-Phospho-L-homoserine. ATP + L-Homoserine <=> ADP + O-Phospho-L-homoserine (R01771, EC 2.7.1.39). Catalysed by homoserine kinase: thrB (MRA_1304).
7) O-Phospho-L-homoserine => L-Cystathionine. Reaction R13363. No gene is listed for this step.
8) L-Cystathionine => L-Homocysteine. L-Cystathionine + H2O <=> L-Homocysteine + Ammonia + Pyruvate (R01286, EC 4.4.1.13). Catalysed by cysteine-S-conjugate beta-lyase: MRA_0077, MRA_2311.
9) L-Homocysteine => L-Methionine. 5-Methyltetrahydrofolate + L-Homocysteine <=> Tetrahydrofolate + L-Methionine (R00946, EC 2.1.1.13). Catalysed by 5-methyltetrahydrofolate--homocysteine methyltransferase: metH (MRA_2139). Alternatively: 5-Methyltetrahydropteroyltri-L-glutamate + L-Homocysteine <=> Tetrahydropteroyltri-L-glutamate + L-Methionine (R04405, EC 2.1.1.14). Catalysed by 5-methyltetrahydropteroyltriglutamate--homocysteine methyltransferase: metE (MRA_1142).

Cysteine biosynthesis, serine => cysteine (module M00021, complete in this genome)
1) L-Serine <=> O-Acetyl-L-serine. L-Serine + Acetyl-CoA <=> O-Acetyl-L-serine + CoA (R00586, EC 2.3.1.30). Catalysed by serine O-acetyltransferase: cysE (MRA_2355).
2) O-Acetyl-L-serine + Hydrogen sulfide => L-Cysteine. O-Acetyl-L-serine + Hydrogen sulfide <=> L-Cysteine + Acetate (R00897, EC 2.5.1.47). Catalysed by cysteine synthase: cysK1 (MRA_2354), MRA_3719.

Methionine degradation (module M00035, partly present)
1) L-Methionine => S-Adenosyl-L-methionine. Orthophosphate + Diphosphate + S-Adenosyl-L-methionine <=> ATP + L-Methionine + H2O (R00177, EC 2.5.1.6). Catalysed by S-adenosylmethionine synthetase: metK (MRA_1401).
2) S-Adenosyl-L-methionine => S-Adenosyl-L-homocysteine. Reaction R04858. No gene is listed for this step.
3) S-Adenosyl-L-homocysteine => L-Homocysteine. S-Adenosyl-L-homocysteine + H2O <=> Adenosine + L-Homocysteine (R00192, EC 3.13.2.1). Catalysed by adenosylhomocysteinase: sahH (MRA_3289).
4) L-Serine + L-Homocysteine => L-Cystathionine. L-Serine + L-Homocysteine <=> L-Cystathionine + H2O (R01290, EC 4.2.1.22). Catalysed by cystathionine beta-synthase: cbs (MRA_1087).

Further reactions
S-Adenosylmethioninamine => 5'-Methylthioadenosine. S-Adenosylmethioninamine + Putrescine <=> 5'-Methylthioadenosine + Spermidine (R01920, EC 2.5.1.16). Catalysed by spermidine synthase: speE (MRA_2629).
5'-Methylthioadenosine => 5-Methylthio-D-ribose. 5'-Methylthioadenosine + H2O <=> Adenine + 5-Methylthio-D-ribose (R01401, EC 3.2.2.9). Catalysed by adenosylhomocysteine nucleosidase: mtn (MRA_0095).
5'-Methylthioadenosine => S-Methyl-5-thio-D-ribose 1-phosphate. 5'-Methylthioadenosine + Orthophosphate <=> Adenine + S-Methyl-5-thio-D-ribose 1-phosphate (R01402, EC 2.4.2.28). Catalysed by 5'-methylthioadenosine phosphorylase: pnp (MRA_0542); purine-nucleoside/S-methyl-5'-thioadenosine phosphorylase / adenosine deaminase: yfiH (MRA_2164).
S-Adenosyl-L-homocysteine => S-Ribosyl-L-homocysteine. S-Adenosyl-L-homocysteine + H2O <=> S-Ribosyl-L-homocysteine + Adenine (R00194, EC 3.2.2.9). Catalysed by adenosylhomocysteine nucleosidase: mtn.
Methanethiol => L-Methionine. O-Acetyl-L-homoserine + Methanethiol <=> L-Methionine + Acetate (R00651, EC 2.5.1.49). Catalysed by O-acetylhomoserine (thiol)-lyase: metC (MRA_3381).
L-Homocysteine => L-Methionine. S-Methyl-L-methionine + L-Homocysteine <=> 2 L-Methionine (R11063, EC 2.1.1.10). Catalysed by homocysteine S-methyltransferase: mmuM (MRA_2484).
L-Homoserine => O-Acetyl-L-homoserine. Acetyl-CoA + L-Homoserine <=> CoA + O-Acetyl-L-homoserine (R01776, EC 2.3.1.31). Catalysed by homoserine O-acetyltransferase/O-succinyltransferase: metA.
O-Acetyl-L-homoserine => L-Homocysteine. O-Acetyl-L-homoserine + Hydrogen sulfide <=> L-Homocysteine + Acetate (R01287, EC 2.5.1.49). Catalysed by O-acetylhomoserine (thiol)-lyase: metC.
O-Acetyl-L-homoserine => L-Homocysteine. O-Acetyl-L-homoserine + Thiosulfate + Thioredoxin + H+ <=> L-Homocysteine + Sulfite + Thioredoxin disulfide + Acetate (R02026). Catalysed by cystathionine gamma-synthase: metB; O-acetylhomoserine (thiol)-lyase: metC.
O-Acetyl-L-homoserine => L-Cystathionine. O-Acetyl-L-homoserine + L-Cysteine <=> L-Cystathionine + Acetate (R03217, EC 2.5.1.48). Catalysed by cystathionine gamma-synthase: metB.
O-Succinyl-L-homoserine => 2-Oxobutanoate. O-Succinyl-L-homoserine + H2O <=> 2-Oxobutanoate + Succinate + Ammonia (R00999, EC 2.5.1.48). Catalysed by cystathionine gamma-synthase: metB.
2-Oxobutanoate <=> (S)-2-Aminobutanoate. (S)-2-Aminobutanoate + 2-Oxoglutarate <=> 2-Oxobutanoate + L-Glutamate (R10991, EC 2.6.1.42). Catalysed by branched-chain amino acid aminotransferase: ilvE (MRA_2226).
(S)-2-Aminobutanoate => gamma-L-Glutamyl-L-2-aminobutyrate. ATP + L-Glutamate + (S)-2-Aminobutanoate <=> ADP + Orthophosphate + gamma-L-Glutamyl-L-2-aminobutyrate (R10993, EC 6.3.2.2). Catalysed by glutamate---cysteine ligase: gshA (MRA_3740).
O-Succinyl-L-homoserine => L-Homocysteine. O-Succinyl-L-homoserine + Hydrogen sulfide <=> L-Homocysteine + Succinate (R01288, EC 2.5.1.48, 2.5.1.-). Catalysed by cystathionine gamma-synthase: metB; O-succinylhomoserine sulfhydrylase: metZ (MRA_0398).
L-Cysteine <=> Pyruvate. L-Cysteine + H2O <=> Hydrogen sulfide + Pyruvate + Ammonia (R00782, EC 4.4.1.13). Catalysed by cysteine-S-conjugate beta-lyase: MRA_0077, MRA_2311.
Mercaptopyruvate => Pyruvate. Mercaptopyruvate + Thioredoxin <=> Hydrogen sulfide + Pyruvate + Thioredoxin disulfide (R03105, EC 2.8.1.2). Catalysed by thiosulfate/3-mercaptopyruvate sulfurtransferase: cysA2 (MRA_0825), sseB (MRA_2308), cysA3 (MRA_3149), sseA (MRA_3324).
L-Cystine => Thiocysteine. L-Cystine + H2O <=> Pyruvate + Ammonia + Thiocysteine (R02408, EC 4.4.1.13). Catalysed by cysteine-S-conjugate beta-lyase: MRA_0077, MRA_2311.
L-Serine => Dehydroalanine. L-Serine <=> Dehydroalanine + H2O (R00590, EC 4.3.1.17). Catalysed by L-serine dehydratase: sdaA (MRA_0071).
O-Phospho-L-serine <=> 3-Phosphonooxypyruvate. O-Phospho-L-serine + 2-Oxoglutarate <=> 3-Phosphonooxypyruvate + L-Glutamate (R04173, EC 2.6.1.52). Catalysed by phosphoserine aminotransferase: serC (MRA_0891).
3-Phosphonooxypyruvate <=> 3-Phospho-D-glycerate. 3-Phospho-D-glycerate + NAD+ <=> 3-Phosphonooxypyruvate + NADH + H+ (R01513, EC 1.1.1.95). Catalysed by D-3-phosphoglycerate dehydrogenase / 2-oxoglutarate reductase: serA2 (MRA_0736), serA1 (MRA_3025).
O-Phospho-L-serine => L-Cysteine. O-Phospho-L-serine + Hydrogen sulfide <=> L-Cysteine + Orthophosphate (R07274, EC 2.5.1.47). Catalysed by cysteine synthase: cysK1, MRA_3719.
O-Phospho-L-serine => S-Sulfo-L-cysteine. O-Phospho-L-serine + Thiosulfate <=> S-Sulfo-L-cysteine + Orthophosphate (R12092, EC 2.8.5.1). Catalysed by S-sulfo-L-cysteine synthase (3-phospho-L-serine-dependent): cysK2 (MRA_0856).
(2R)-3-Sulfolactate <=> 3-Sulfopyruvate. (2R)-3-Sulfolactate + NAD+ <=> 3-Sulfopyruvate + NADH + H+ (R07136, EC 1.1.1.37). Catalysed by malate dehydrogenase: mdh (MRA_1249).

Modules complete in this genome
Cysteine biosynthesis, serine => cysteine (M00021)
Methionine biosynthesis, aspartate => homoserine => methionine (M00017)
